Pyrimidine metabolism in Lactobacillus sp. UMNPBX5
Subsystem of Lactobacillus sp. UMNPBX5 (Tjmoutinho/Lactobacillus), a genome-scale metabolic model of Lactobacillus sp. UMNPBX5. It holds 34 reactions and 33 genes.
The model file names no subsystems; reactions are grouped by the subsystem or pathway that their identifiers have in BiGG, VMH, KEGG or MetaCyc, so a group may be only a fragment of its pathway.

1. ATP:CMP phosphotransferase (rxn00364_c), EC 2.7.4.14, 2.7.4.25
   ATP + CMP + H+ <=> ADP + CDP  (cytosol)
   Genes: 2042042_._3_._peg_._1009

2. 2'-Deoxycytidine diphosphate:oxidized-thioredoxin 2'-oxidoreductase (rxn06076_c), EC 1.17.4.1
   CDP + trdrd => H2O + dCDP + trdox  (cytosol)
   Genes: 2042042_._3_._peg_._1842 and 2042042_._3_._peg_._1843 and 2042042_._3_._peg_._660

3. ATP:dCDP phosphotransferase (rxn01673_c), EC 2.7.4.6
   ATP + dCDP <=> ADP + dCTP  (cytosol)
   Genes: 2042042_._3_._peg_._1665

4. ATP:dCMP phosphotransferase (rxn01219_c), EC 2.7.4.14, 2.7.4.25
   ATP + H+ + dCMP <=> ADP + dCDP  (cytosol)
   Genes: 2042042_._3_._peg_._1009

5. NADPH:oxidized-thioredoxin oxidoreductase (rxn05289_c), EC 1.6.4.5, 1.8.1.9
   NADPH + H+ + trdox <=> NADP + trdrd  (cytosol)
   Genes: 2042042_._3_._peg_._493 or 2042042_._3_._peg_._692

6. 2'-Deoxyuridine 5'-triphosphate:oxydized-thioredoxin 2'-oxidoreductase (rxn05235_c), EC 1.17.4.2
   CTP + trdrd => H2O + dCTP + trdox  (cytosol)
   Genes: 2042042_._3_._peg_._1237

7. 2'-Deoxyuridine 5'-triphosphate:oxydized-thioredoxin 2'-oxidoreductase (rxn05236_c), EC 1.17.4.2
   UTP + trdrd => H2O + dUTP + trdox  (cytosol)
   Genes: 2042042_._3_._peg_._1237

8. ATP:dUDP phosphotransferase (rxn01678_c), EC 2.7.4.6
   ATP + dUDP <=> ADP + dUTP  (cytosol)
   Genes: 2042042_._3_._peg_._1665

9. dUTP nucleotidohydrolase (rxn01519_c), EC 3.6.1.19, 3.6.1.23
   H2O + dUTP => PPi + 2 H+ + dUMP  (cytosol)
   Genes: 2042042_._3_._peg_._1872 or 2042042_._3_._peg_._863

10. ATP:deoxyuridine 5'-phosphotransferase (rxn01518_c), EC 2.7.1.21
   ATP + Deoxyuridine <=> ADP + H+ + dUMP  (cytosol)
   Genes: 2042042_._3_._peg_._1314

11. ATP:dUMP phosphotransferase (rxn01517_c), EC 2.7.4.4, 2.7.4.9
   ATP + H+ + dUMP <=> ADP + dUDP  (cytosol)
   Genes: 2042042_._3_._peg_._43

12. 5,10-Methylenetetrahydrofolate:dUMP C-methyltransferase (rxn01520_c), EC 2.1.1.45
   5-10-Methylenetetrahydrofolate + dUMP => dTMP + Dihydrofolate  (cytosol)
   Genes: 2042042_._3_._peg_._1001 or 2042042_._3_._peg_._317

13. ATP:thymidine 5'-phosphotransferase (rxn01143_c), EC 2.7.1.21
   ATP + Thymidine <=> ADP + H+ + dTMP  (cytosol)
   Genes: 2042042_._3_._peg_._1314

14. ATP:dTMP phosphotransferase (rxn01513_c), EC 2.7.4.12, 2.7.4.13, 2.7.4.9
   ATP + H+ + dTMP <=> ADP + dTDP  (cytosol)
   Genes: 2042042_._3_._peg_._1835

15. ATP:dTDP phosphotransferase (rxn01512_c), EC 2.7.4.6
   ATP + dTDP <=> ADP + TTP  (cytosol)
   Genes: 2042042_._3_._peg_._1665

16. 2'-Deoxyuridine 5'-diphosphate:oxidized-thioredoxin 2'-oxidoreductase (rxn06075_c), EC 1.17.4.1
   UDP + trdrd => H2O + dUDP + trdox  (cytosol)
   Genes: 2042042_._3_._peg_._1842 and 2042042_._3_._peg_._1843 and 2042042_._3_._peg_._660

17. ATP:CDP phosphotransferase (rxn00409_c), EC 2.7.4.6
   ATP + CDP <=> ADP + CTP  (cytosol)
   Genes: 2042042_._3_._peg_._1665

18. UTP:ammonia ligase(ADP-forming) (rxn00410_c), EC 6.3.4.2
   ATP + NH3 + UTP <=> ADP + Phosphate + CTP + 2 H+  (cytosol)
   Genes: (2042042_._3_._peg_._1634 or 2042042_._3_._peg_._253) or 2042042_._3_._peg_._1040

19. Cytosine aminohydrolase (rxn00717_c), EC 3.5.4.1
   H2O + H+ + Cytosine => NH3 + Uracil  (cytosol)
   Genes: 2042042_._3_._peg_._1614

20. uracil hydro-lyase (adding D-ribose 5-phosphate;pseudouridine-5'-phosphate-forming) (rxn00776_c), EC 3.2.-.-, 4.2.1.70
   Uracil + ribose-5-phosphate => H2O + Pseudouridine 5'-phosphate  (cytosol)
   Genes: 2042042_._3_._peg_._1014 and 2042042_._3_._peg_._123

21. UMP:diphosphate phospho-alpha-D-ribosyltransferase (rxn00711_c), EC 2.4.2.9
   Uracil + PRPP => PPi + H+ + UMP  (cytosol)
   Genes: 2042042_._3_._peg_._1318 and 2042042_._3_._peg_._414

22. ATP:UMP phosphotransferase (rxn00119_c), EC 2.7.4.14, 2.7.4.22, 2.7.4.4
   ATP + H+ + UMP <=> ADP + UDP  (cytosol)
   Genes: 2042042_._3_._peg_._224 or 2042042_._3_._peg_._43

23. dCMP aminohydrolase (rxn01217_c), EC 3.5.4.12
   H2O + H+ + dCMP => NH3 + dUMP  (cytosol)
   Genes: 2042042_._3_._peg_._1143

24. Orotidine-5'-phosphate:diphosphate phospho-alpha-D-ribosyl-transferase (rxn01362_c), EC 2.4.2.10
   PRPP + Orotate => PPi + H+ + Orotidylic acid  (cytosol)
   Genes: 2042042_._3_._peg_._286 or 2042042_._3_._peg_._271

25. orotidine-5'-phosphate carboxy-lyase (UMP-forming) (rxn00710_c), EC 4.1.1.23
   H+ + Orotidylic acid => CO2 + UMP  (cytosol)
   Genes: 2042042_._3_._peg_._415

26. (S)-Dihydroorotate amidohydrolase (rxn01465_c), EC 3.5.2.3
   H2O + S-Dihydroorotate <=> H+ + N-Carbamoyl-L-aspartate  (cytosol)
   Genes: 2042042_._3_._peg_._357

27. ITP:cytidine 5'-phosphotransferase (rxn00707_c), EC 2.7.1.48
   ITP + Cytidine <=> CMP + H+ + IDP  (cytosol)
   Genes: 2042042_._3_._peg_._1009

28. 5-Methylcytosine aminohydrolase (rxn01025_c), EC 3.5.4.1
   H2O + H+ + 5-Methylcytosine => NH3 + Thymine  (cytosol)
   Genes: 2042042_._3_._peg_._1614

29. hydrogen-carbonate:L-glutamine amido-ligase (ADP-forming, carbamate-phosphorylating) (rxn00414_c), EC 6.3.5.5
   H2O + 2 ATP + L-Glutamine + H2CO3 => 2 ADP + Phosphate + L-Glutamate + 2 H+ + Carbamoylphosphate  (cytosol)
   Genes: 2042042_._3_._peg_._124 and 2042042_._3_._peg_._125

30. Carbamoyl-phosphate:L-aspartate carbamoyltransferase (rxn01018_c), EC 2.1.3.2
   L-Aspartate + Carbamoylphosphate => Phosphate + H+ + N-Carbamoyl-L-aspartate  (cytosol)
   Genes: 2042042_._3_._peg_._356

31. Deoxycytidine aminohydrolase (rxn01800_c), EC 3.5.4.14, 3.5.4.5
   H2O + H+ + Deoxycytidine => NH3 + Deoxyuridine  (cytosol)
   Genes: 2042042_._3_._peg_._51

32. Cytidine aminohydrolase (rxn01368_c), EC 3.5.4.5
   H2O + H+ + Cytidine => NH3 + Uridine  (cytosol)
   Genes: 2042042_._3_._peg_._51

33. ATP:UDP phosphotransferase (rxn00117_c), EC 2.7.4.6
   ATP + UDP <=> ADP + UTP  (cytosol)
   Genes: 2042042_._3_._peg_._1665

34. UTP:L-glutamine amido-ligase (ADP-forming) (rxn00412_c), EC 6.3.4.2
   H2O + ATP + L-Glutamine + UTP => ADP + Phosphate + L-Glutamate + CTP + 2 H+  (cytosol)
   Genes: (2042042_._3_._peg_._1634 or 2042042_._3_._peg_._253) or 2042042_._3_._peg_._1040

Genes: 2042042_._3_._peg_._1009, 2042042_._3_._peg_._1665, 2042042_._3_._peg_._1237, 2042042_._3_._peg_._415, 2042042_._3_._peg_._1614, 2042042_._3_._peg_._1143, 2042042_._3_._peg_._286, 2042042_._3_._peg_._271, 2042042_._3_._peg_._357, 2042042_._3_._peg_._1314, 2042042_._3_._peg_._1014, 2042042_._3_._peg_._123, 2042042_._3_._peg_._1318, 2042042_._3_._peg_._414, 2042042_._3_._peg_._1634, 2042042_._3_._peg_._253, 2042042_._3_._peg_._1040, 2042042_._3_._peg_._356, 2042042_._3_._peg_._124, 2042042_._3_._peg_._125, 2042042_._3_._peg_._43, 2042042_._3_._peg_._51, 2042042_._3_._peg_._1842, 2042042_._3_._peg_._1843, 2042042_._3_._peg_._660, 2042042_._3_._peg_._224, 2042042_._3_._peg_._1872, 2042042_._3_._peg_._863, 2042042_._3_._peg_._1835, 2042042_._3_._peg_._493, 2042042_._3_._peg_._692, 2042042_._3_._peg_._1001, 2042042_._3_._peg_._317